Vitamin B2 metabolism in Klebsiella pneumoniae UHKPC01
Subsystem of AGORA2 Klebsiella pneumoniae UHKPC01, a genome-scale metabolic model of Klebsiella pneumoniae UHKPC01, version 2.01. It holds 16 reactions and 23 genes.
Reactions are grouped by the subsystem they have in other AGORA2 strains.

- D-ribulose 5-phosphate(2-) → 3,4-dihydroxy-2-butanone 4-phosphate + Formate + proton in the cytoplasm. 3,4-Dihydroxy-2-butanone-4-phosphate synthase (EC 4.1.99.12), encoded by 1284811.3."2426_6.peg or 1284811.3.3266_6".peg.
- 4-(1-D-Ribitylamino)-5-aminouracil + 3,4-dihydroxy-2-butanone 4-phosphate → 6,7-Dimethyl-8-(1-D-ribityl)lumazine + 2 Water + hydrogenphosphate in the cytoplasm. riboflavin synthase (EC 2.5.1.9), encoded by 1284811.3.344_8.peg.
- 2 6,7-Dimethyl-8-(1-D-ribityl)lumazine → 4-(1-D-Ribitylamino)-5-aminouracil + Riboflavin in the cytoplasm. riboflavin synthase (EC 2.5.1.9), encoded by 1284811.3.3375_10.peg.
- CTP + Riboflavin ⇌ CDP + FMN + proton in the cytoplasm. CTP:riboflavin 5-phosphotransferase, encoded by WP_002917950.1.
- FMN + Water → hydrogenphosphate + Riboflavin in the cytoplasm. Acid Phosphatase (FMN) (EC 3.1.3.2), encoded by WP_002895889.1 or WP_004151530.1.
- ATP + Riboflavin → ADP + FMN + proton in the cytoplasm. Riboflavin Kinase (EC 2.7.1.26), encoded by 1284811.3.2666_17_19.peg.
- ATP + FMN + proton → Flavin adenine dinucleotide oxidized + Diphosphate in the cytoplasm. FMN Adenylyltransferase (EC 2.7.7.2), encoded by 1284811.3.2666_17_19.peg.
- FMN + proton + Nicotinamide adenine dinucleotide - reduced → Reduced FMN + Nicotinamide adenine dinucleotide in the cytoplasm. FMN reductase (EC 1.5.1.29), encoded by HK56_RS05920 or WP_002898812.1.
- 2,5-Diamino-6-(ribosylamino)-4-(3H)-pyrimidinone 5-phosphate + Water + proton → 5-Amino-6-(5-phosphoribosylamino)uracil + Ammonium in the cytoplasm. diaminohydroxyphosphoribosylaminopryrimidine deaminase (25drapp) (EC 3.5.4.26), encoded by 1284811.3.343_2_5.peg.
- 5-Amino-6-(5-phosphoribosylamino)uracil + proton + Nicotinamide adenine dinucleotide phosphate - reduced → 5-Amino-6-(5-phosphoribitylamino)uracil + Nicotinamide adenine dinucleotide phosphate in the cytoplasm. 5-amino-6-(5-phosphoribosylamino)uracil reductase (EC 1.1.1.193), encoded by 1284811.3.343_2_5.peg.
- 5-Amino-6-(5-phosphoribitylamino)uracil + Water → 4-(1-D-Ribitylamino)-5-aminouracil + hydrogenphosphate in the cytoplasm. pyrimidine phosphatase (EC 3.1.3.-), encoded by WP_002911505.1.
- 4 Fe2+ + 4 proton + O2 → 4 Fe3+ + 2 Water in the cytoplasm. Ferroxidase (EC 1.16.3.1), encoded by HK56_RS24415.
- GTP + 3 Water → 2,5-Diamino-6-hydroxy-4-(5-phosphoribosylamino)-pyrimidine + Formate + 2 proton + Diphosphate in the cytoplasm. GTP cyclohydrolase II (EC 3.5.4.25), encoded by 1284811.3.3266_6.peg.
- 2,5-Diamino-6-hydroxy-4-(5-phosphoribosylamino)-pyrimidine + Water + proton → 5-Amino-6-(5-phosphoribosylamino)uracil + Ammonium in the cytoplasm. diaminohydroxyphosphoribosylaminopyrimidine deaminase (EC 3.5.4.26), encoded by ((HK56_RS25260 or WP_004152032.1) and HK56_RS25260) or HK56_RS21405 or WP_002905525.1.
- ATP + GTP → AMP + Guanosine 3-diphosphate 5-triphosphate + proton in the cytoplasm. GTP diphosphokinase (EC 2.7.6.5), encoded by HK56_RS01010 or HK56_RS00270.
- Water + NMN → hydrogenphosphate + N-Ribosylnicotinamide in the cytoplasm. 5-Nucleotidase (dTMP) (EC 3.1.3.35, 3.1.3.5, 3.1.3.89), encoded by HK56_RS24765 or HK56_RS22030 or HK56_RS09560.